One subsystem of iJS2012_centralMets (SBRG/sbaas), a genome-scale metabolic model of an organism or community that the file does not name: 4 reactions.
The model file names no subsystems; reactions are grouped by the subsystem or pathway that their identifiers have in BiGG, VMH, KEGG or MetaCyc, so a group may be only a fragment of its pathway.

1. Glyoxalate carboligase, EC 4.1.1.47
   2 Glyoxylate + H+ => 2-Hydroxy-3-oxopropanoate + CO2  (cytosol)

2. Glycerate kinase, EC 2.7.1.31
   ATP C10H12N5O13P3 + (R)-Glycerate => 3-Phospho-D-glycerate + ADP C10H12N5O10P2 + H+  (cytosol)

3. Glycolate dehydrogenase (NAD), EC 1.1.1.26, 1.1.1.29, 1.1.1.79
   Glyoxylate + H+ + Nicotinamide adenine dinucleotide - reduced => Glycolate C2H3O3 + Nicotinamide adenine dinucleotide  (cytosol)

4. Glycolate dehydrogenase (NADP), EC 1.1.1.79
   Glyoxylate + H+ + Nicotinamide adenine dinucleotide phosphate - reduced => Glycolate C2H3O3 + Nicotinamide adenine dinucleotide phosphate  (cytosol)

Subsystem: Glyoxylate Metabolism